Cardiolipin Biosynthesis CL(14:0/15:0/i-22:0/25:0) (SMP0199654, PW201347)

Organism: Homo sapiens
Category: Metabolic

Description
Cardiolipin (CL) is an important component of the inner mitochondrial membrane where it constitutes about 20% of the total lipid composition. It is essential for the optimal function of numerous enzymes that are involved in mitochondrial energy metabolism (Wikipedia). Cardiolipin biosynthesis occurs mainly in the mitochondria, but there also exists an alternative synthesis route for CDP-diacylglycerol that takes place in the endoplasmic reticulum. This second route may supplement this pathway. All membrane-localized enzymes are coloured dark green in the image. First, dihydroxyacetone phosphate (or glycerone phosphate) from glycolysis is used by the cytosolic enzyme glycerol-3-phosphate dehydrogenase [NAD(+)] to synthesize sn-glycerol 3-phosphate. Second, the mitochondrial outer membrane enzyme glycerol-3-phosphate acyltransferase esterifies an acyl-group to the sn-1 position of sn-glycerol 3-phosphate to form 1-acyl-sn-glycerol 3-phosphate (lysophosphatidic acid or LPA). Third, the enzyme 1-acyl-sn-glycerol-3-phosphate acyltransferase converts LPA into phosphatidic acid (PA or 1,2-diacyl-sn-glycerol 3-phosphate) by esterifying an acyl-group to the sn-2 position of the glycerol backbone. PA is then transferred to the inner mitochondrial membrane to continue cardiolipin synthesis. Fourth, magnesium-dependent phosphatidate cytidylyltransferase catalyzes the conversion of PA into CDP-diacylglycerol. Fifth, CDP-diacylglycerol--glycerol-3-phosphate 3-phosphatidyltransferase synthesizes phosphatidylglycerophosphate (PGP). Sixth, phosphatidylglycerophosphatase and protein-tyrosine phosphatase dephosphorylates PGP to form phosphatidylglycerol (PG). Last, cardiolipin synthase catalyzes the synthesis of cardiolipin by transferring a phosphatidyl group from a second CDP-diacylglycerol to PG. It requires a divalent metal cation cofactor.

References
PMID 16678169, PMID 21173190, PMID 22409430, PMID 18238778, PMID 16460752, PMID 24549054, PMID 7772607, PMID 14702039, PMID 17974005